One subsystem of filtered-Reactions.tbl (DriesClose/Validation-PaRMMoSaHN), a genome-scale metabolic model of an organism or community that the file does not name: 15 reactions and 9 genes.

reaction | equation | compartment | EC | gene rule | PMID
cellobiose glucohydrolase | H2O + CELB → 2 beta-D-Glucose | cytosol | 3.2.1.21 | KDHFCO_01005 or KDHFCO_02295 or KDHFCO_03965 or KDHFCO_05010 or KDHFCO_05015 or KDHFCO_05270 or KDHFCO_05495 or KDHFCO_07585 or KDHFCO_09030 | -
cellobiose glucohydrolase | H2O + CELB → 2 D-Glucose | cytosol | 3.2.1.21 | KDHFCO_01005 or KDHFCO_02295 or KDHFCO_03965 or KDHFCO_05010 or KDHFCO_05015 or KDHFCO_05270 or KDHFCO_05495 or KDHFCO_07585 or KDHFCO_09030 | -
beta-glucosidase (methyl-alpha-D-glucoside) | H2O + alpha-Methyl-D-glucoside ⇌ D-Glucose + Methanol | cytosol | 3.2.1.21 | KDHFCO_01005 or KDHFCO_02295 or KDHFCO_03965 or KDHFCO_05010 or KDHFCO_05015 or KDHFCO_05270 or KDHFCO_05495 or KDHFCO_07585 or KDHFCO_09030 | -
beta-glucosidase | H2O + beta-Methylglucoside ⇌ D-Glucose + Methanol | cytosol | 3.2.1.21 | KDHFCO_01005 or KDHFCO_02295 or KDHFCO_03965 or KDHFCO_05010 or KDHFCO_05015 or KDHFCO_05270 or KDHFCO_05495 or KDHFCO_07585 or KDHFCO_09030 | -
beta-D-Glucosyl-2-coumarinate glucohydrolase | H2O + beta-D-Glucosyl-2-coumarinate → D-Glucose + 2-Coumarinate | cytosol | 3.2.1.21 | KDHFCO_01005 or KDHFCO_02295 or KDHFCO_03965 or KDHFCO_05010 or KDHFCO_05015 or KDHFCO_05270 or KDHFCO_05495 or KDHFCO_07585 or KDHFCO_09030 | -
D-Glucoside glucohydrolase | H2O + D-Glucoside → D-Glucose + ROH | cytosol | 3.2.1.21 | KDHFCO_01005 or KDHFCO_02295 or KDHFCO_03965 or KDHFCO_05010 or KDHFCO_05015 or KDHFCO_05270 or KDHFCO_05495 or KDHFCO_07585 or KDHFCO_09030 | -
Cyanoglycoside glucohydrolase | H2O + Cyanoglycoside → D-Glucose + Cyanohydrin | cytosol | 3.2.1.21 | KDHFCO_01005 or KDHFCO_02295 or KDHFCO_03965 or KDHFCO_05010 or KDHFCO_05015 or KDHFCO_05270 or KDHFCO_05495 or KDHFCO_07585 or KDHFCO_09030 | -
cellobiose glucohydrolase | H2O + beta-Cellobiose → 2 beta-D-Glucose | cytosol | 3.2.1.21 | KDHFCO_01005 or KDHFCO_02295 or KDHFCO_03965 or KDHFCO_05010 or KDHFCO_05015 or KDHFCO_05270 or KDHFCO_05495 or KDHFCO_07585 or KDHFCO_09030 | -
cellobiose glucohydrolase | H2O + alpha-Cellobiose → 2 ALPHA-D-GLUCOSE | cytosol | 3.2.1.21 | KDHFCO_01005 or KDHFCO_02295 or KDHFCO_03965 or KDHFCO_05010 or KDHFCO_05015 or KDHFCO_05270 or KDHFCO_05495 or KDHFCO_07585 or KDHFCO_09030 | -
Cyanoglycoside glucohydrolase | H2O + Cyanoglycoside → beta-D-Glucose + Cyanohydrin | cytosol | 3.2.1.21 | KDHFCO_01005 or KDHFCO_02295 or KDHFCO_03965 or KDHFCO_05010 or KDHFCO_05015 or KDHFCO_05270 or KDHFCO_05495 or KDHFCO_07585 or KDHFCO_09030 | -
Cyanoglycoside glucohydrolase | H2O + Cyanoglycoside → Cyanohydrin + ALPHA-D-GLUCOSE | cytosol | 3.2.1.21 | KDHFCO_01005 or KDHFCO_02295 or KDHFCO_03965 or KDHFCO_05010 or KDHFCO_05015 or KDHFCO_05270 or KDHFCO_05495 or KDHFCO_07585 or KDHFCO_09030 | -
beta-D-Glucosyl-2-coumarinate glucohydrolase | H2O + beta-D-Glucosyl-2-coumarinate → beta-D-Glucose + 2-Coumarinate | cytosol | 3.2.1.21 | KDHFCO_01005 or KDHFCO_02295 or KDHFCO_03965 or KDHFCO_05010 or KDHFCO_05015 or KDHFCO_05270 or KDHFCO_05495 or KDHFCO_07585 or KDHFCO_09030 | -
beta-D-Glucosyl-2-coumarinate glucohydrolase | H2O + beta-D-Glucosyl-2-coumarinate → 2-Coumarinate + ALPHA-D-GLUCOSE | cytosol | 3.2.1.21 | KDHFCO_01005 or KDHFCO_02295 or KDHFCO_03965 or KDHFCO_05010 or KDHFCO_05015 or KDHFCO_05270 or KDHFCO_05495 or KDHFCO_07585 or KDHFCO_09030 | -
1,4-beta-D-Glucan glucohydrolase | H2O + Cellulose → beta-D-Glucose | cytosol | 3.2.1.21 | KDHFCO_01005 or KDHFCO_02295 or KDHFCO_03965 or KDHFCO_05010 or KDHFCO_05015 or KDHFCO_05270 or KDHFCO_05495 or KDHFCO_07585 or KDHFCO_09030 | -
Extracellular cellulose degradation | 499 H2O + Cellulose-e0 → 500 D-Glucose | extracellular space | 3.2.1.21 | KDHFCO_01005 or KDHFCO_02295 or KDHFCO_03965 or KDHFCO_05010 or KDHFCO_05015 or KDHFCO_05270 or KDHFCO_05495 or KDHFCO_07585 or KDHFCO_09030 | -

Subsystem: lotaustralin degradation